E. coli iJR904 (bioasp/meneco-pp): Exchange and demand reactions
Organism: an organism or community that the file does not name
130 reactions.

Boundary reactions, cytosol, leaves the system: P-Cresol; Aminoacetaldehyde; (2R,4S)-2-methyl-2,3,3,4-tetrahydroxytetrahydrofuran.
Boundary reactions, extraorganism, both ways: (R)-Propane-1,2-diol; (S)-Propane-1,2-diol; 1,4-alpha-D-glucan; 2',3'-Cyclic AMP; 2',3'-Cyclic CMP; 2',3'-Cyclic GMP; 2',3'-Cyclic UMP; 3,4-Dihydroxyphenylacetaldehyde; 3 AMP C10H12N5O7P; 3 CMP C9H12N3O8P; Guanosine 3 phosphate C10H12N5O8P; 3-hydroxycinnamic acid; 3-Hydroxypropanoate; 3-(3-hydroxy-phenyl)propionate; 5-Dehydro-D-gluconate; 5-Methylthio-D-ribose; L-alanine-D-glutamate; L-alanine-D-glutamate-meso-2,6-diaminoheptanedioate-D-alanine; L-alanine-L-glutamate; N-Acetyl-D-galactosamine 1-phosphate; N-Acetylmuramate; 4-Amino-4-deoxy-L-arabinose modified core oligosaccharide lipid A; Silver; Agmatine; ala-B; ala-D; ala-L; all-D; N-Acetyl-D-glucosamine(anhydrous)N-Acetylmuramic acid; arab-L; asp-L; Chloramphenicol; Core oligosaccharide lipid A; Core oligosaccharide lipid A diphosphate; Coprogen; cpgn-un; crn-D; Cu+; Hydrogen cyanide; cys-D; cys-L; DAMP C10H12N5O6P; DCMP C9H12N3O7P; Dihydroxyacetone; DIMP C10H12N4O7P; Doxorubicin; DUMP C9H11N2O8P; (enterobacterial common antigen)x4 core oligosaccharide lipid A; Phosphoethanolamine KDO(2)-lipid (A); Enterochelin; D-Fructose 6-phosphate; Fe(III)dicitrate; Ferric 2,3-dihydroxybenzoylserine; Fe(III)hydroxamate; fe3hox-un; fecrm-un; Fe-enterobactin; Generic ferrioxamine-Fe-III; fuc-L; Fusidic acid; D-Glucose 1-phosphate; Sn-Glycero-3-phosphocholine; Sn-Glycero-3-phospho-1-inositol; Glycerophosphoserine; gal-bD; galct-D; galctn-D; galctn-L; glc-D; D-Glucuronate 1-phosphate; gln-L; GMP C10H12N5O8P; Hepta-acylated core oligosaccharide lipid A (E. coli); Hepta-acylated KDO(2)-lipid (A); Hexadecenoate (n-C16:1); his-L; hom-L; ile-L; IMP C10H11N4O8P; KDO(2)-lipid IV(A); lac-D; lac-L; leu-L; KDO(2)-lipid (A); Cold adapted KDO(2)-lipid (A); Lipoate; lys-L; lyx-L; mal-D; mal-L; Maltopentaose; Maltotetraose; 2(alpha-D-Mannosyl)-D-glycerate; Minocycline; Novobiocin; (O16 antigen)x4 core oligosaccharide lipid A; Octanoate (n-C8:0); Phenylacetaldehyde; phe-L; (R)-Pantothenate; pro-L; L-Prolinylglycine; pser-L; Quinate; Rifampin; rib-D; sbt-D; ser-L; Selenite; Sulfur dioxide; tartr-D; tartr-L; Thiocyanate; thr-L; L-Threonine O-3-phosphate; trp-L; Tetradecenoate (n-C14:1); Tungstate; Phosphotyrosine; UDP-N-acetyl-D-glucosamine; UDP-N-acetyl-D-galactosamine; UDPglucose; UDPgalactose; UDP-D-glucuronate; val-L; Xanthosine 5'-phosphate; xylu-L.